07_14_2015_model (marichards/methanococcus): Coenzyme A Biosynthesis
Organism: an organism or community that the file does not name
8 reactions and 7 genes.

- H + L-Aspartate => CO2 + beta-Alanine in the cytosol. L-Aspartate 1-carboxy-lyase (EC 4.1.1.11, 4.1.1.15), no gene assigned.
- ATP + Pantoate + beta-Alanine => PPi + AMP + PAN in the cytosol. (R)-Pantoate:beta-alanine ligase (AMP-forming) (EC 6.3.2.1), encoded by mmp0087.
- ATP + PAN <=> ADP + 4-phosphopantothenate in the cytosol. ATP:pantothenate 4'-phosphotransferase (EC 2.7.1.33), encoded by mmp0398.
- CTP + L-Cysteine + 4-phosphopantothenate => CMP + PPi + R-4'-Phosphopantothenoyl-L-cysteine in the cytosol. phosphopantothenate-cysteine ligase (EC 6.3.2.5), encoded by mmp0204 or mmp1606.
- H + R-4'-Phosphopantothenoyl-L-cysteine => CO2 + Phosphopantetheine in the cytosol. N-[(R)-4'-Phosphopantothenoyl]-L-cysteine carboxy-lyase (EC 4.1.1.36), encoded by (mmp0204 or mmp1606) and (mmp0204 or mmp1606).
- ATP + Phosphopantetheine <=> PPi + Dephospho-CoA in the cytosol. ATP:pantetheine-4'-phosphate adenylyltransferase (EC 2.7.7.3), encoded by mmp1093.
- ATP + Dephospho-CoA => CoA + ADP in the cytosol. ATP:dephospho-CoA 3'-phosphotransferase (EC 2.7.1.24), encoded by mmp1071 or mmp1282.
- ATP + L-Cysteine + 4-phosphopantothenate => PPi + R-4'-Phosphopantothenoyl-L-cysteine + AMP in the cytosol. (R)-4'-Phosphopantothenate:L-cysteine ligase (EC 6.3.2.5), encoded by mmp0204 or mmp1606.